Cardiolipin Biosynthesis CL(13:0/21:0/i-21:0/23:0) (PW197629)

Organism: Homo sapiens
Category: Metabolic

Description:
Cardiolipin (CL) is an important component of the inner mitochondrial membrane where it constitutes about 20% of the total lipid composition. It is essential for the optimal function of numerous enzymes that are involved in mitochondrial energy metabolism (Wikipedia). Cardiolipin biosynthesis occurs mainly in the mitochondria, but there also exists an alternative synthesis route for CDP-diacylglycerol that takes place in the endoplasmic reticulum. This second route may supplement this pathway. All membrane-localized enzymes are coloured dark green in the image. First, dihydroxyacetone phosphate (or glycerone phosphate) from glycolysis is used by the cytosolic enzyme glycerol-3-phosphate dehydrogenase [NAD(+)] to synthesize sn-glycerol 3-phosphate. Second, the mitochondrial outer membrane enzyme glycerol-3-phosphate acyltransferase esterifies an acyl-group to the sn-1 position of sn-glycerol 3-phosphate to form 1-acyl-sn-glycerol 3-phosphate (lysophosphatidic acid or LPA). Third, the enzyme 1-acyl-sn-glycerol-3-phosphate acyltransferase converts LPA into phosphatidic acid (PA or 1,2-diacyl-sn-glycerol 3-phosphate) by esterifying an acyl-group to the sn-2 position of the glycerol backbone. PA is then transferred to the inner mitochondrial membrane to continue cardiolipin synthesis. Fourth, magnesium-dependent phosphatidate cytidylyltransferase catalyzes the conversion of PA into CDP-diacylglycerol. Fifth, CDP-diacylglycerol--glycerol-3-phosphate 3-phosphatidyltransferase synthesizes phosphatidylglycerophosphate (PGP). Sixth, phosphatidylglycerophosphatase and protein-tyrosine phosphatase dephosphorylates PGP to form phosphatidylglycerol (PG). Last, cardiolipin synthase catalyzes the synthesis of cardiolipin by transferring a phosphatidyl group from a second CDP-diacylglycerol to PG. It requires a divalent metal cation cofactor.

References:
PMID 16678169, PMID 21173190, PMID 22409430, PMID 18238778, PMID 16460752